One subsystem of Path2Models BMID000000141802, a genome-scale metabolic model of Yersinia pestis KIM10+: 1 reaction and 1 gene.
The model assigns no subsystems; reactions are grouped by the KEGG pathway of their KEGG reaction, so a group may be only a fragment of its pathway. Arrows are two-way because the pipeline did not curate directions.

1. L-Tryptophan decarboxy-lyase, EC 4.1.1.28
   H(+) + L-tryptophan zwitterion <-> CO(2) + tryptaminium  (intracellular)
   Genes: y2996

Subsystem: Indole alkaloid biosynthesis